One subsystem of lista-GEM (LabFisUFV/lista-GEM), a genome-scale metabolic model of an organism or community that the file does not name: 35 reactions and 16 genes.
The model file names no subsystems; reactions are grouped by the subsystem or pathway that their identifiers have in BiGG, VMH, KEGG or MetaCyc, so a group may be only a fragment of its pathway.

1. acetyl-CoA C-acetyltransferase, EC 2.3.1.9
   2 acetyl-CoA -> acetoacetyl-CoA + coenzyme A  (cytoplasm)
   Genes: ODQ70042.1 or ODQ73140.1 or ODQ74452.1 or ODQ76795.1
   Note: Included by getModelFromHomology

2. hydroxymethylglutaryl CoA synthase, EC 2.3.3.10
   acetoacetyl-CoA + acetyl-CoA + H2O -> 3-hydroxy-3-methylglutaryl-CoA + coenzyme A + H+  (cytoplasm)
   Genes: ODQ73086.1
   Note: Included by getModelFromHomology

3. hydroxymethylglutaryl CoA reductase, EC 1.1.1.34
   3-hydroxy-3-methylglutaryl-CoA + 2 H+ + 2 NADPH -> (R)-mevalonate + coenzyme A + 2 NADP(+)  (cytoplasm)
   Genes: ODQ70929.1
   Note: Included by getModelFromHomology

4. mevalonate kinase (atp), EC 2.7.1.36
   (R)-mevalonate + ATP -> (R)-5-phosphomevalonic acid + ADP + H+  (cytoplasm)
   Genes: ODQ69215.1 or ODQ70612.1 or ODQ72613.1
   Note: Included by getModelFromHomology

5. phosphomevalonate kinase, EC 2.7.4.2
   (R)-5-phosphomevalonic acid + ATP -> (R)-5-diphosphomevalonic acid + ADP  (cytoplasm)
   Genes: ODQ75405.1
   Note: Included by getModelFromHomology

6. mevalonate pyrophoshate decarboxylase, EC 4.1.1.33
   (R)-5-diphosphomevalonic acid + ATP -> ADP + carbon dioxide + isopentenyl diphosphate + phosphate  (cytoplasm)
   Genes: ODQ74834.1
   Note: Included by getModelFromHomology

7. dimethylallyltranstransferase, EC 2.5.1.1, 2.5.1.10
   isopentenyl diphosphate + prenyl diphosphate(3-) -> diphosphate + geranyl diphosphate  (cytoplasm)
   Genes: ODQ75043.1
   Note: Included by getModelFromHomology

8. geranyltranstransferase, EC 2.5.1.1, 2.5.1.10
   geranyl diphosphate + isopentenyl diphosphate -> farnesyl diphosphate + diphosphate  (cytoplasm)
   Genes: ODQ75043.1
   Note: Included by getModelFromHomology

9. farnesyltranstransferase, EC 2.5.1.-, 2.5.1.1, 2.5.1.10, 2.5.1.29
   farnesyl diphosphate + isopentenyl diphosphate -> geranylgeranyl diphosphate + diphosphate  (cytoplasm)
   Genes: ODQ75122.1
   Note: Included by getModelFromHomology

10. isopentenyl-diphosphate D-isomerase, EC 5.3.3.2
   isopentenyl diphosphate <-> prenyl diphosphate(3-)  (cytoplasm)
   Genes: ODQ71283.1
   Note: Included by getModelFromHomology

11. mevalonate kinase (ctp), EC 2.7.1.36
   (R)-mevalonate + CTP -> (R)-5-phosphomevalonic acid + CDP + H+  (cytoplasm)
   Genes: ODQ69215.1 or ODQ70612.1 or ODQ72613.1
   Note: Included by getModelFromHomology

12. mevalonate kinase (gtp), EC 2.7.1.36
   (R)-mevalonate + GTP -> (R)-5-phosphomevalonic acid + GDP + H+  (cytoplasm)
   Genes: ODQ69215.1 or ODQ70612.1 or ODQ72613.1
   Note: Included by getModelFromHomology

13. mevalonate kinase (UTP), EC 2.7.1.36
   (R)-mevalonate + UTP -> (R)-5-phosphomevalonic acid + H+ + UDP  (cytoplasm)
   Genes: ODQ69215.1 or ODQ70612.1 or ODQ72613.1
   Note: Included by getModelFromHomology

14. acetyl-CoA C-acetyltransferase, EC 2.3.1.9
   2 acetyl-CoA -> acetoacetyl-CoA + coenzyme A  (mitochondrion)
   Genes: ODQ70042.1 or ODQ73140.1 or ODQ74452.1 or ODQ76795.1
   Note: Included by getModelFromHomology

15. hydroxymethylglutaryl CoA synthase, EC 2.3.3.10
   acetoacetyl-CoA + acetyl-CoA + H2O -> 3-hydroxy-3-methylglutaryl-CoA + coenzyme A + H+  (mitochondrion)
   Genes: ODQ73086.1
   Note: Included by getModelFromHomology

16. cis-prenyltransferase step 01, EC 2.5.1.87
   farnesyl diphosphate + isopentenyl diphosphate -> diphosphate + geranylgeranyl diphosphate  (lipid particle)
   Genes: ODQ71134.1
   Note: Included by getModelFromHomology

17. cis-prenyltransferase step 02, EC 2.5.1.87
   geranylgeranyl diphosphate + isopentenyl diphosphate -> diphosphate + pentaprenyl diphosphate  (lipid particle)
   Genes: ODQ71134.1
   Note: Included by getModelFromHomology

18. cis-prenyltransferase step 03, EC 2.5.1.87
   isopentenyl diphosphate + pentaprenyl diphosphate -> diphosphate + hexaprenyl diphosphate  (lipid particle)
   Genes: ODQ71134.1
   Note: Included by getModelFromHomology

19. cis-prenyltransferase step 04, EC 2.5.1.87
   hexaprenyl diphosphate + isopentenyl diphosphate -> diphosphate + heptaprenyl diphosphate  (lipid particle)
   Genes: ODQ71134.1
   Note: Included by getModelFromHomology

20. cis-prenyltransferase step 05, EC 2.5.1.87
   heptaprenyl diphosphate + isopentenyl diphosphate -> diphosphate + octaprenyl diphosphate  (lipid particle)
   Genes: ODQ71134.1
   Note: Included by getModelFromHomology

21. cis-prenyltransferase step 06, EC 2.5.1.87
   isopentenyl diphosphate + octaprenyl diphosphate -> diphosphate + nonaprenyl diphosphate  (lipid particle)
   Genes: ODQ71134.1
   Note: Included by getModelFromHomology

22. cis-prenyltransferase step 07, EC 2.5.1.87
   isopentenyl diphosphate + nonaprenyl diphosphate -> decaprenyl diphosphate + diphosphate  (lipid particle)
   Genes: ODQ71134.1
   Note: Included by getModelFromHomology

23. cis-prenyltransferase step 08, EC 2.5.1.87
   decaprenyl diphosphate + isopentenyl diphosphate -> diphosphate + undecaprenyl diphosphate  (lipid particle)
   Genes: ODQ71134.1
   Note: Included by getModelFromHomology

24. cis-prenyltransferase step 09, EC 2.5.1.87
   isopentenyl diphosphate + undecaprenyl diphosphate -> diphosphate + dodecaprenyl diphosphate  (lipid particle)
   Genes: ODQ71134.1
   Note: Included by getModelFromHomology

25. cis-prenyltransferase step 10, EC 2.5.1.87
   dodecaprenyl diphosphate + isopentenyl diphosphate -> diphosphate + tridecaprenyl diphosphate  (lipid particle)
   Genes: ODQ71134.1
   Note: Included by getModelFromHomology

26. cis-prenyltransferase step 11, EC 2.5.1.87
   isopentenyl diphosphate + tridecaprenyl diphosphate -> diphosphate + tetradecaprenyl diphosphate  (lipid particle)
   Genes: ODQ71134.1
   Note: Included by getModelFromHomology

27. cis-prenyltransferase step 12, EC 2.5.1.87
   isopentenyl diphosphate + tetradecaprenyl diphosphate -> diphosphate + pentadecaprenyl diphosphate  (lipid particle)
   Genes: ODQ71134.1
   Note: Included by getModelFromHomology

28. cis-prenyltransferase step 13, EC 2.5.1.87
   isopentenyl diphosphate + pentadecaprenyl diphosphate -> diphosphate + hexadecaprenyl diphosphate  (lipid particle)
   Genes: ODQ71134.1
   Note: Included by getModelFromHomology

29. cis-prenyltransferase step 14, EC 2.5.1.87
   hexadecaprenyl diphosphate + isopentenyl diphosphate <-> diphosphate + heptadecaprenyl diphosphate  (lipid particle)
   Genes: ODQ71134.1
   Note: Included by getModelFromHomology

30. cis-prenyltransferase step 15, EC 2.5.1.87
   heptadecaprenyl diphosphate + isopentenyl diphosphate <-> diphosphate + octadecaprenyl diphosphate  (lipid particle)
   Genes: ODQ71134.1
   Note: Included by getModelFromHomology

31. cis-prenyltransferase step 16, EC 2.5.1.87
   isopentenyl diphosphate + octadecaprenyl diphosphate -> diphosphate + nonadecaprenyl diphosphate  (lipid particle)
   Genes: ODQ71134.1
   Note: Included by getModelFromHomology

32. cis-prenyltransferase step 17, EC 2.5.1.87
   isopentenyl diphosphate + nonadecaprenyl diphosphate -> diphosphate + icosaprenyl diphosphate  (lipid particle)
   Genes: ODQ71134.1
   Note: Included by getModelFromHomology

33. cis-prenyltransferase step 18, EC 2.5.1.87
   icosaprenyl diphosphate + isopentenyl diphosphate -> diphosphate + henicosaprenyl diphosphate  (lipid particle)
   Genes: ODQ71134.1
   Note: Included by getModelFromHomology

34. cis-prenyltransferase step 19, EC 2.5.1.87
   henicosaprenyl diphosphate + isopentenyl diphosphate -> diphosphate + docosaprenyl diphosphate  (lipid particle)
   Genes: ODQ71134.1
   Note: Included by getModelFromHomology

35. trans-pentaprenyltranstransferase, EC 2.5.1.-
   isopentenyl diphosphate + pentaprenyl diphosphate -> diphosphate + hexaprenyl diphosphate  (mitochondrion)
   Genes: ODQ72491.1
   Note: Included by getModelFromHomology

Subsystem: Terpenoid backbone biosynthesis